# Phosphatidylethanolamine Biosynthesis PE(22:2(13Z,16Z)/14:1(9Z)) (SMP0015694, PW016566)

Organism: Homo sapiens
Category: Metabolite Pathway / Metabolic

## Description
Phosphatidylethanolamines (PE) are a class of phospholipids that incorporate a phosphoric acid headgroup into a diacylglycerol backbone. They are the second most abundant phospholipid in eukaryotic cell membranes, and contrary to phosphatidylcholine, it is concentrated with phosphatidylserine in the cell membrane's inner leaflet. In Homo sapiens, there exist two phosphatidylethanolamine biosynthesis pathways. In the visualization, all enzymes that are dark green in colour are membrane-localized. The first pathway synthesizes phosphatidylethanolamine from ethanolamine via the Kennedy pathway. First, the cytosol-localized enzyme choline/ethanolamine kinase catalyzes the conversion of choline into phosphocholine. Second, choline-phosphate cytidylyltransferase, localized to the endoplasmic reticulum membrane, catalyzes the conversion of phosphocholine to CDP-choline. Last, choline/ethanolaminephosphotransferase catalyzes phosphatidylcholine biosynthesis from CDP-choline. It requires either magnesium or manganese ions as cofactors. Phosphatidylethanolamine is also synthesized from phosphatidylserine at the mitochondrial inner membrane by phosphatidylserine decarboxylase. Phosphatidylserine, itself, is synthesized using a base-exchange reaction with phosphatidylcholine. This reaction is catalyzed by phosphatidylserine synthase which is located in the endoplasmic reticulum membrane.

## Steps
1. L-Serine + PC(22:2(13Z,16Z)/14:1(9Z)) => Choline + PS(22:2(13Z,16Z)/14:1(9Z)); catalysed by Phosphatidylserine synthase 1 (PTDSS1); EC 2.7.8.-
2. PS(22:2(13Z,16Z)/14:1(9Z)) => PE(22:2(13Z,16Z)/14:1(9Z)) + Carbon dioxide; catalysed by Phosphatidylserine decarboxylase proenzyme (PISD)
3. Ethanolamine + Adenosine triphosphate => Adenosine diphosphate + Hydrogen Ion + O-Phosphoethanolamine; catalysed by Choline kinase alpha (CHKA); EC 2.7.1.82
4. Cytidine triphosphate + O-Phosphoethanolamine => CDP-Ethanolamine + Pyrophosphate; catalysed by Ethanolamine-phosphate cytidylyltransferase (PCYT2); EC 2.7.7.14
5. DG(22:2(13Z,16Z)/14:1(9Z)/0:0) + CDP-Ethanolamine => Cytidine monophosphate + PE(22:2(13Z,16Z)/14:1(9Z)); catalysed by Choline/ethanolaminephosphotransferase 1 (CEPT1)

## Linked pathways
Phosphatidylcholine Biosynthesis via PC(22:2(13Z,16Z)/14:1(9Z))

## Proteins
Phosphatidylserine synthase 1 (PTDSS1, P48651); Phosphatidylserine decarboxylase proenzyme (PISD, Q9UG56); Ethanolamine-phosphate cytidylyltransferase (PCYT2, Q99447); Choline/ethanolaminephosphotransferase 1 (CEPT1, Q9Y6K0); Choline kinase alpha (CHKA, P35790)

## Metabolites
Adenosine diphosphate; Adenosine triphosphate; CDP-Ethanolamine; Carbon dioxide; Choline; Cytidine monophosphate; Cytidine triphosphate; DG(22:2(13Z,16Z)/14:1(9Z)/0:0); Ethanolamine; Hydrogen Ion; L-Serine; O-Phosphoethanolamine; PC(22:2(13Z,16Z)/14:1(9Z)); PE(22:2(13Z,16Z)/14:1(9Z)); PS(22:2(13Z,16Z)/14:1(9Z)); Pyrophosphate

## References
PMID 22791820, PMID 10893425, PMID 19915674, PMID 1618328, PMID 16554811, PMID 15489334, PMID 9083101, PMID 14702039